Nitrogen metabolism in Yarrowia lipolytica
Subsystem of Genome-scale model of Yarrowia lipolytica W29 (yhong075-sketch/iyali26_gem), a genome-scale metabolic model of Yarrowia lipolytica. It holds 4 reactions and 1 gene.

1. bicarbonate formation, EC 4.2.1.1
   H2O + CO2 <=> H+_p+1 + bicarbonate  (mitochondria)

2. bicarbonate formation, EC 4.2.1.1
   H2O + CO2 <=> H+_p+1 + bicarbonate  (cytoplasm)
   Genes: YALI1_F28274g [YALI1F28274g]

3. carbonate hydro-lyase (carbon-dioxide-forming); carbonic acid hydro-lyase, EC 4.2.1.1
   H+_p+1 + bicarbonate <=> H2O + CO2  (cytoplasm)
   Genes: YALI1_F28274g [YALI1F28274g]

4. bicarbonate formation, EC 4.2.1.1
   H2O + CO2 => H+_p+1 + bicarbonate  (extracellular) Closed in the default model.